# Cardiolipin Biosynthesis CL(14:0/i-15:0/i-21:0/i-22:0) (SMP0277948)

Organism: Mus musculus
Category: Metabolite Pathway / Metabolic

## Description
Cardiolipin (CL) is an important component of the inner mitochondrial membrane where it constitutes about 20% of the total lipid composition. It is essential for the optimal function of numerous enzymes that are involved in mitochondrial energy metabolism (Wikipedia). Cardiolipin biosynthesis occurs mainly in the mitochondria, but there also exists an alternative synthesis route for CDP-diacylglycerol that takes place in the endoplasmic reticulum. This second route may supplement this pathway. All membrane-localized enzymes are coloured dark green in the image. First, dihydroxyacetone phosphate (or glycerone phosphate) from glycolysis is used by the cytosolic enzyme glycerol-3-phosphate dehydrogenase [NAD(+)] to synthesize sn-glycerol 3-phosphate. Second, the mitochondrial outer membrane enzyme glycerol-3-phosphate acyltransferase esterifies an acyl-group to the sn-1 position of sn-glycerol 3-phosphate to form 1-acyl-sn-glycerol 3-phosphate (lysophosphatidic acid or LPA). Third, the enzyme 1-acyl-sn-glycerol-3-phosphate acyltransferase converts LPA into phosphatidic acid (PA or 1,2-diacyl-sn-glycerol 3-phosphate) by esterifying an acyl-group to the sn-2 position of the glycerol backbone. PA is then transferred to the inner mitochondrial membrane to continue cardiolipin synthesis. Fourth, magnesium-dependent phosphatidate cytidylyltransferase catalyzes the conversion of PA into CDP-diacylglycerol. Fifth, CDP-diacylglycerol--glycerol-3-phosphate 3-phosphatidyltransferase synthesizes phosphatidylglycerophosphate (PGP). Sixth, phosphatidylglycerophosphatase and protein-tyrosine phosphatase dephosphorylates PGP to form phosphatidylglycerol (PG). Last, cardiolipin synthase catalyzes the synthesis of cardiolipin by transferring a phosphatidyl group from a second CDP-diacylglycerol to PG. It requires a divalent metal cation cofactor.

## References
PMID 3027100, PMID 3755721, PMID 3015943, PMID 1721057, PMID 16682971, PMID 16141072